2032625.0 (lanl/friendlyNets): Phenylalanine, tyrosine and tryptophan biosynthesis
Organism: Halomonas salipaludis
19 reactions and 19 genes.
The model file names no subsystems; reactions are grouped by the subsystem or pathway that their identifiers have in BiGG, VMH, KEGG or MetaCyc, so a group may be only a fragment of its pathway.

1. ATP:shikimate 3-phosphotransferase (rxn01739_c0), EC 2.7.1.71
   Shikimate + ATP -> 3-phosphoshikimate + ADP + H+  (cytosol)
   Genes: WP_095621458.1

2. Phosphoenolpyruvate:3-phosphoshikimate 5-O-(1-carboxyvinyl)-transferase (rxn02476_c0), EC 2.5.1.19
   Phosphoenolpyruvate + 3-phosphoshikimate <-> Phosphate + 5-O--1-Carboxyvinyl-3-phosphoshikimate  (cytosol)
   Genes: WP_229358945.1 or WP_229358945.1

3. 5-O-(1-Carboxyvinyl)-3-phosphoshikimate phosphate-lyase (chorismate-forming) (rxn01255_c0), EC 4.2.3.5
   5-O--1-Carboxyvinyl-3-phosphoshikimate -> Phosphate + Chorismate  (cytosol)
   Genes: WP_095621799.1

4. Chorismate pyruvate-lyase (amino-accepting) (rxn00727_c0), EC 4.1.3.27
   Chorismate + L-Glutamine -> Anthranilate + Pyruvate + L-Glutamate + H+  (cytosol)
   Genes: WP_095621824.1 and WP_095621834.1

5. N-(5-Phospho-D-ribosyl)anthranilate:pyrophosphate phosphoribosyl-transferase (rxn00791_c0), EC 2.4.2.18
   Anthranilate + PRPP -> PPi + H+ + N-5-phosphoribosyl-anthranilate  (cytosol)
   Genes: WP_095621835.1

6. N-(5-Phospho-beta-D-ribosyl)anthranilate ketol-isomerase (rxn02508_c0), EC 5.3.1.24
   N-5-phosphoribosyl-anthranilate <-> 1-(2-carboxyphenylamino)-1-deoxyribulose 5-phosphate  (cytosol)
   Genes: WP_095622919.1

7. 1-(2-Carboxyphenylamino)-1-deoxy-D-ribulose-5-phosphate carboxy-lyase(cyclizing) (rxn02507_c0), EC 4.1.1.48
   H+ + 1-(2-carboxyphenylamino)-1-deoxyribulose 5-phosphate -> H2O + CO2 + Indoleglycerol phosphate  (cytosol)
   Genes: WP_095621836.1

8. (1S,2R)-1-C-(indol-3-yl)glycerol 3-phosphate D-glyceraldehyde-3-phosphate-lyase (rxn01682_c0), EC 4.1.2.8, 4.2.1.20
   Indoleglycerol phosphate <-> Glyceraldehyde3-phosphate + indol  (cytosol)
   Genes: (WP_095622915.1 or WP_095621986.1) and (WP_095622914.1 or WP_095621985.1)

9. L-serine hydro-lyase (adding indole; L-tryptophan-forming) (rxn00474_c0), EC 4.2.1.122, 4.2.1.20
   L-Serine + indol -> L-Tryptophan + H2O  (cytosol)
   Genes: (WP_095622915.1 or WP_095621986.1) and (WP_095622914.1 or WP_095621985.1)

10. Chorismate pyruvatemutase (rxn01256_c0), EC 5.4.99.5
   Chorismate -> Prephenate  (cytosol)
   Genes: WP_095619533.1 or WP_095619533.1

11. Prephenate:NAD+ oxidoreductase(decarboxylating) (rxn01268_c0), EC 1.3.1.12
   Prephenate + NAD -> p-hydroxyphenylpyruvate + NADH + CO2  (cytosol)
   Genes: WP_229358945.1 or WP_229358945.1

12. Prephenate:NADP+ oxidoreductase(decarboxylating) (rxn01269_c0), EC 1.3.1.13
   NADP + Prephenate -> NADPH + CO2 + p-hydroxyphenylpyruvate  (cytosol)
   Genes: WP_229358945.1

13. prephenate hydro-lyase (decarboxylating; phenylpyruvate-forming) (rxn01000_c0), EC 4.2.1.51, 4.2.1.91
   H+ + Prephenate -> H2O + CO2 + Phenylpyruvate  (cytosol)
   Genes: WP_095619533.1 or WP_095619533.1

14. chorismate pyruvate-lyase (amino-accepting; anthranilate-forming) (rxn00726_c0), EC 4.1.3.27
   NH3 + Chorismate -> H2O + Pyruvate + H+ + Anthranilate  (cytosol)
   Genes: WP_095621824.1 and WP_095621834.1

15. Shikimate:NADP+ 3-oxidoreductase (rxn01740_c0), EC 1.1.1.25, 1.1.1.282
   NADP + Shikimate <-> 3-Dehydroshikimate + NADPH + H+  (cytosol)
   Genes: WP_095622688.1 or WP_095622287.1

16. Phosphoenolpyruvate:D-erythrose-4-phosphate C-(1-carboxyvinyl)transferase (phosphate hydrolysing, 2-carboxy-2-oxoethyl-forming) (rxn01332_c0), EC 2.5.1.54, 4.1.2.15
   H2O + Phosphoenolpyruvate + D-Erythrose4-phosphate -> Phosphate + DAHP  (cytosol)
   Genes: WP_095622155.1 or WP_229359072.1

17. 2-Dehydro-3-deoxy-D-arabino-heptonate 7-phosphate phosphate-lyase (cyclyzing) (rxn02212_c0), EC 4.2.3.4
   DAHP -> 5-Dehydroquinate + Phosphate  (cytosol)
   Genes: WP_095621459.1

18. 3-Dehydroquinate hydro-lyase (rxn02213_c0), EC 4.2.1.10
   5-Dehydroquinate -> H2O + 3-Dehydroshikimate  (cytosol)
   Genes: WP_095622687.1

19. L-arogenate:NAD+ oxidoreductase (rxn00525_c0), EC 1.3.1.43, 1.3.1.79
   Pretyrosine + NAD -> NADH + CO2 + L-Tyrosine  (cytosol)
   Genes: WP_229358945.1

Genes: WP_095622915.1, WP_095621986.1, WP_095622914.1, WP_095621985.1, WP_095621458.1, WP_229358945.1, WP_095621459.1, WP_095621824.1, WP_095621834.1, WP_095619533.1, WP_095622688.1, WP_095622287.1, WP_095621799.1, WP_095622919.1, WP_095621835.1, WP_095622687.1, WP_095622155.1, WP_229359072.1, WP_095621836.1